No description (dengxiao01/model_contorl): Cofactor and Prosthetic Group Biosynthesis
Organism: Drosophila melanogaster
13 reactions and 16 genes.
The model file names no subsystems; reactions are grouped by the subsystem or pathway that their identifiers have in BiGG, VMH, KEGG or MetaCyc, so a group may be only a fragment of its pathway.

- molybdopterin + H(+) + ATP ⇌ diphosphate + adenylyl-molybdopterin in the generic compartment 1. mnxr101730 (EC 2.7.7.75), encoded by cin;CG2945. Rhea 31331, 31332; KEGG R09726; MetaNetX MNXR101730.
- Mo-molybdopterin + AMP + H2O ⇌ H(+) + adenylyl-molybdopterin + molybdate in the generic compartment 1. mnxr190076 (EC 2.10.1.1), encoded by cin;CG2945. Rhea 35047, 35048; MetaNetX MNXR190076.
- NADP(+) + H2O ⇌ NAD(+) + phosphate in the generic compartment 1. mnxr101798 (EC 3.1.3.-, 3.1.3.1, 3.1.3.108, 3.1.3.2), encoded by cu;CG31299. Rhea 28050, 28051; KEGG R00118; MetaNetX MNXR101798.
- ADP-ribose + nicotinamide ⇌ H(+) + NAD(+) + H2O in the generic compartment 1. mnxr145761 (EC 3.2.2.5, 3.2.2.6, 3.5.1.-), encoded by Sarm;Ect4;CG43119 or Toll-6;Tl-6;CG7250 or Toll-7;CG8595 or Tollo;Tl-8;Toll-8;CG6890 or Tl;CG5490. Rhea 16301, 16302; KEGG R00102; MetaNetX MNXR145761.
- NADH + H(+) + S-formylglutathione ⇌ S-(hydroxymethyl)glutathione + NAD(+) in the generic compartment 1. mnxr146812 (EC 1.-.-.-, 1.1.1.1, 1.1.1.284), encoded by Fdh;gfd;ODH;CG6598. Rhea 19985, 19986; KEGG R06983; MetaNetX MNXR146812.
- (R)-3-hydroxy-2-oxo-4-phosphooxybutanoate + L-glutamate ⇌ 2-oxoglutarate + 4-(phosphooxy)-L-threonine in the generic compartment 1. mnxr102169 (EC 2.6.1.52), encoded by CG11899. Rhea 16573, 16574; KEGG R05085; MetaNetX MNXR102169.
- 5-phospho-alpha-D-ribose 1-diphosphate + nicotinate + ATP + H2O ⇌ nicotinate beta-D-ribonucleotide + diphosphate + ADP + phosphate in the generic compartment 1. mnxr188489 (EC 2.4.2.11, 6.3.4.21), encoded by Naprt;CG3714. Rhea 36163, 36164; KEGG R01724; MetaNetX MNXR188489.
- GDP + diphosphate + H(+) ⇌ guanosine 3',5'-bis(diphosphate) + H2O in the generic compartment 1. mnxr188692 (EC 3.1.7.2), encoded by Mesh1;CG11900. Rhea 14253, 14254; KEGG R00336; MetaNetX MNXR188692.
- GTP + H2O ⇌ H(+) + 7,8-dihydroneopterin 3'-triphosphate + formate in the generic compartment 1. mnxr189646 (EC 3.5.4.16), encoded by Pu;CG9441. Rhea 17473, 17474; KEGG R00424; MetaNetX MNXR189646.
- (6S)-5,6,7,8-tetrahydrofolate + NADP(+) ⇌ H(+) + 7,8-dihydrofolate + NADPH in the generic compartment 1. mnxr190914 (EC 1.5.1.3, 1.5.1.5), encoded by Dhfr;CG14887. Rhea 15009, 15010; KEGG R00939; MetaNetX MNXR190914.
- 2 CO2 + protoporphyrinogen IX + 2 H2O ⇌ 2 H(+) + O2 + coproporphyrinogen III in the generic compartment 1. mnxr96880 (EC 1.3.3.3), encoded by Coprox;CG3433. Rhea 18257, 18258; KEGG R03220; MetaNetX MNXR96880.
- 4 CO2 + coproporphyrinogen III ⇌ 4 H(+) + uroporphyrinogen III in the generic compartment 1. mnxr105140 (EC 4.1.1.37), encoded by Urod;Updo;CG1818. Rhea 19865, 19866; KEGG R03197; MetaNetX MNXR105140.
- protoporphyrin IX + Fe(2+) ⇌ 2 H(+) + heme b in the generic compartment 1. mnxr99471 (EC 4.99.1.1), encoded by FeCh;CG2098. Rhea 22584, 22585; KEGG R00310; MetaNetX MNXR99471.